Cholesterol metabolism in Streptococcus mutans TCI 85
Subsystem of AGORA2 Streptococcus mutans TCI 85, a genome-scale metabolic model of Streptococcus mutans TCI 85, version 2.01. It holds 4 reactions and 3 genes.

1. Dimethylallyltranstransferase, EC 2.5.1.1
   Dimethylallyl diphosphate + Isopentenyl diphosphate -> Geranyl diphosphate + Diphosphate  (cytosol)
   Genes: unknown genes and K5G_RS0102625

2. Geranyltranstransferase, EC 2.5.1.10
   Geranyl diphosphate + Isopentenyl diphosphate -> Farnesyl diphosphate + Diphosphate  (cytosol)
   Genes: (unknown gene and K5G_RS0102625 and unknown genes or K5G_RS0102625

3. Farnesyltranstransferase (Trans, Trans, Cis-Geranylgeranyl Diphosphate-Generating), EC 2.5.1.-
   Farnesyl diphosphate + Isopentenyl diphosphate -> Diphosphate + trans,trans,cis-Geranylgeranyl diphosphate  (cytosol)
   Genes: K5G_RS0108015

4. Squalene epoxidase (nad[c])
   proton + Nicotinamide adenine dinucleotide - reduced + O2 + squalene -> (S)-2,3-epoxysqualene + Water + Nicotinamide adenine dinucleotide  (cytosol)
   Genes: WP_002263434.1